Pathway: Exopolysaccharide biosynthesis - Neisseria meningitidis alpha710 (serogroup B)
KEGG pathway nmp00543
Organism: Neisseria meningitidis alpha710 (serogroup B) (Prokaryotes > Bacteria > Betaproteobacteria > Neisseria)
Derived from the reference map by orthology, which does not show that the pathway is active here.
Class: Metabolism > Glycan biosynthesis and metabolism

## Genes
NMBB_0614: putative serine acetyltransferase [K00640; EC 2.3.1.30]
